A KEGG organism pathway
Organism: Novacetimonas hansenii (Prokaryotes > Bacteria > Alphaproteobacteria > Novacetimonas) (part 5 of 7)
Genes are placed on KEGG's reference pathway by orthology. The organism may not use every step.

## Reaction sequence 74 (genes listed for only part of it)
3) 5,10-Methenyltetrahydrofolate <=> 10-Formyltetrahydrofolate. 5,10-Methenyltetrahydrofolate + H2O <=> 10-Formyltetrahydrofolate + H+ (R01655, EC 3.5.4.9). Catalysed by methylenetetrahydrofolate dehydrogenase (NADP+) / methenyltetrahydrofolate cyclohydrolase: folD.
4) 10-Formyltetrahydrofolate <=> Tetrahydrofolate. Reaction R00943. No gene is listed for this step.

## Reaction sequence 75 (genes listed for only part of it)
1) Pyruvate <=> (R)-2-Methylmalate. Reaction R07399. No gene is listed for this step.
2) (R)-2-Methylmalate <=> 2-Methylmaleate. (R)-2-Methylmalate <=> 2-Methylmaleate + H2O (R03896, EC 4.2.1.35). Catalysed by 3-isopropylmalate/(R)-2-methylmalate dehydratase large subunit: leuC; 3-isopropylmalate/(R)-2-methylmalate dehydratase small subunit: leuD.
3) 2-Methylmaleate <=> D-erythro-3-Methylmalate. 2-Methylmaleate + H2O <=> D-erythro-3-Methylmalate (R03898, EC 4.2.1.35). Catalysed by 3-isopropylmalate/(R)-2-methylmalate dehydratase large subunit: leuC; 3-isopropylmalate/(R)-2-methylmalate dehydratase small subunit: leuD.
4) D-erythro-3-Methylmalate <=> 2-Oxobutanoate. 2-Oxobutanoate + CO2 + NADH + H+ <=> D-erythro-3-Methylmalate + NAD+ (R00994, EC 1.1.1.85). Catalysed by 3-isopropylmalate dehydrogenase: leuB.

## Reaction sequence 76 (genes listed for only part of it)
1) Hydroxyproline <=> cis-4-Hydroxy-D-proline (R03296, EC 5.1.1.8). Catalysed by 4-hydroxyproline epimerase: IFJ82_08360.
2) cis-4-Hydroxy-D-proline <=> 1-Pyrroline-4-hydroxy-2-carboxylate. Reaction R11428. No gene is listed for this step.
3) 1-Pyrroline-4-hydroxy-2-carboxylate <=> 2,5-Dioxopentanoate. 1-Pyrroline-4-hydroxy-2-carboxylate + H2O <=> 2,5-Dioxopentanoate + Ammonia (R02280, EC 3.5.4.22). Catalysed by 1-pyrroline-4-hydroxy-2-carboxylate deaminase: IFJ82_08355.
4) 2,5-Dioxopentanoate <=> 2-Oxoglutarate. 2,5-Dioxopentanoate + NADP+ + H2O <=> 2-Oxoglutarate + NADPH + H+ (R00264, EC 1.2.1.26). Catalysed by 2,5-dioxopentanoate dehydrogenase: IFJ82_08345.

## Reaction sequence 77 (genes listed for only part of it)
1) GMP <=> Guanosine. Reaction R01227. No gene is listed for this step.
2) Guanosine <=> Guanine. Guanosine + Orthophosphate <=> Guanine + alpha-D-Ribose 1-phosphate (R02147, EC 2.4.2.1). Catalysed by purine-nucleoside/S-methyl-5'-thioadenosine phosphorylase / adenosine deaminase: pgeF.
3) Guanine <=> Xanthine. Guanine + H2O <=> Xanthine + Ammonia (R01676, EC 3.5.4.3). Catalysed by guanine deaminase: guaD (IFJ82_06560).
4) Xanthine <=> Urate. Reaction R02103 (IFJ82_07970, IFJ82_07975, IFJ82_07980), as in step 1 of reaction sequence 61.

## Reaction sequence 78 (genes listed for only part of it)
1) Dimethylallyl diphosphate + Isopentenyl diphosphate <=> Geranyl diphosphate. Dimethylallyl diphosphate + Isopentenyl diphosphate <=> Diphosphate + Geranyl diphosphate (R01658, EC 2.5.1.1). Catalysed by farnesyl diphosphate synthase: IFJ82_07380.
2) Geranyl diphosphate + Isopentenyl diphosphate <=> trans,trans-Farnesyl diphosphate. Geranyl diphosphate + Isopentenyl diphosphate <=> Diphosphate + trans,trans-Farnesyl diphosphate (R02003, EC 2.5.1.10). Catalysed by farnesyl diphosphate synthase: IFJ82_07380.
3) trans,trans-Farnesyl diphosphate + Isopentenyl diphosphate <=> Geranylgeranyl diphosphate. Reaction R02061. No gene is listed for this step.

## Reaction sequence 79 (genes listed for only part of it)
1) D-Galactose <=> alpha-D-Galactose (R10619, EC 5.1.3.3). Catalysed by aldose 1-epimerase: IFJ82_02805, IFJ82_12360.
2) alpha-D-Galactose <=> alpha-D-Galactose 1-phosphate. Reaction R01092. No gene is listed for this step.
3) alpha-D-Galactose 1-phosphate + UDP-glucose <=> UDP-alpha-D-galactose + D-Glucose 1-phosphate. Reaction R00955. No gene is listed for this step.
4) UDP-alpha-D-galactose <=> UDP-glucose. UDP-glucose <=> UDP-alpha-D-galactose (R00291, EC 5.1.3.2). Catalysed by UDP-glucose 4-epimerase: galE (IFJ82_01240), galE (IFJ82_10550).

## Reaction sequence 80 (genes listed for only part of it)
1) 1,6-Anhydro-N-acetyl-beta-muramate <=> N-Acetylmuramic acid 6-phosphate. ATP + 1,6-Anhydro-N-acetyl-beta-muramate + H2O <=> ADP + N-Acetylmuramic acid 6-phosphate (R12755, EC 2.7.1.170). Catalysed by anhydro-N-acetylmuramic acid kinase: IFJ82_04690.
2) N-Acetylmuramic acid 6-phosphate <=> N-Acetylmuramate. Reaction R11785. No gene is listed for this step.
3) N-Acetylmuramate <=> N-Acetylmuramic acid alpha-1-phosphate. Reaction R11024. No gene is listed for this step.
4) N-Acetylmuramic acid alpha-1-phosphate <=> UDP-N-acetylmuramate. N-Acetylmuramic acid alpha-1-phosphate + UTP <=> UDP-N-acetylmuramate + Diphosphate (R11025, EC 2.7.7.99). Catalysed by N-acetyl-alpha-D-muramate 1-phosphate uridylyltransferase: IFJ82_03640.

## Further reactions
3-Oxopropanoate <=> 3-Hydroxypropanoate. 3-Hydroxypropanoate + NADP+ <=> 3-Oxopropanoate + NADPH + H+ (R09289, EC 1.1.1.-). Catalysed by 3-hydroxypropanoate dehydrogenase: IFJ82_00270; 3-hydroxy acid dehydrogenase / malonic semialdehyde reductase: IFJ82_04810.
Propenoyl-CoA <=> Propanoyl-CoA. Propanoyl-CoA + NADP+ <=> Propenoyl-CoA + NADPH + H+ (R00919, EC 1.3.1.-). Catalysed by acrylyl-CoA reductase (NADPH): IFJ82_00055, IFJ82_01790.
Phosphoenolpyruvate <=> Oxaloacetate. Orthophosphate + Oxaloacetate <=> H2O + Phosphoenolpyruvate + CO2 (R00345, EC 4.1.1.31). Catalysed by phosphoenolpyruvate carboxylase: IFJ82_05965.
2-Oxoglutarate <=> L-Glutamate. L-Glutamate + NADP+ + H2O <=> 2-Oxoglutarate + Ammonia + NADPH + H+ (R00248, EC 1.4.1.13). Catalysed by glutamate synthase (NADPH) large chain: gltB (IFJ82_12380); glutamate synthase (NADPH) small chain: IFJ82_12385.
Geranylgeranyl diphosphate <=> Prephytoene diphosphate. 2 Geranylgeranyl diphosphate <=> Diphosphate + Prephytoene diphosphate (R02065, EC 2.5.1.32). Catalysed by 15-cis-phytoene synthase: IFJ82_12625.
Prephytoene diphosphate <=> 15-cis-Phytoene. Prephytoene diphosphate <=> Diphosphate + 15-cis-Phytoene (R04218, EC 2.5.1.32). Catalysed by 15-cis-phytoene synthase: IFJ82_12625.
5-Aminopentanoate <=> 5-Oxopentanoate. 5-Aminopentanoate + 2-Oxoglutarate <=> 5-Oxopentanoate + L-Glutamate (R02274, EC 2.6.1.48). Catalysed by 4-aminobutyrate aminotransferase / (S)-3-amino-2-methylpropionate transaminase / 5-aminovalerate transaminase: gabT.
5-Oxopentanoate <=> Glutarate. 5-Oxopentanoate + NAD+ + H2O <=> Glutarate + NADH + H+ (R02401, EC 1.2.1.20). Catalysed by succinate-semialdehyde dehydrogenase / glutarate-semialdehyde dehydrogenase: IFJ82_00050, IFJ82_08880, IFJ82_08885, IFJ82_11120, IFJ82_14990.
Delta1-Piperideine-2-carboxylate <=> L-Pipecolate. L-Pipecolate + NADP+ <=> Delta1-Piperideine-2-carboxylate + NADPH + H+ (R02203, EC 1.5.1.1). Catalysed by 1-piperideine-2-carboxylate/1-pyrroline-2-carboxylate reductase [NAD(P)H]: IFJ82_02935.
L-Pipecolate <=> (S)-2,3,4,5-Tetrahydropyridine-2-carboxylate. (S)-2,3,4,5-Tetrahydropyridine-2-carboxylate <=> L-Pipecolate (R08414). Catalysed by L-pipecolate oxidase: IFJ82_02445.
L-2-Aminoadipate 6-semialdehyde <=> L-2-Aminoadipate (R13037). Catalysed by L-aminoadipate-semialdehyde dehydrogenase: IFJ82_02440.
Hydroxypyruvate <=> D-Glycerate. D-Glycerate + NAD+ <=> Hydroxypyruvate + NADH + H+ (R01388, EC 1.1.1.81). Catalysed by glyoxylate/hydroxypyruvate reductase: IFJ82_08695, IFJ82_11145.
D-Glycerate <=> 2-Phospho-D-glycerate. D-Glycerate + ATP <=> 2-Phospho-D-glycerate + ADP (R08572, EC 2.7.1.165). Catalysed by glycerate 2-kinase: IFJ82_13140.
2-Phosphoglycolate <=> Glycolate. 2-Phosphoglycolate + H2O <=> Glycolate + Orthophosphate (R01334, EC 3.1.3.18). Catalysed by phosphoglycolate phosphatase: IFJ82_11675, IFJ82_11930.
Hydroxypyruvate <=> D-Glycerate. D-Glycerate + NADP+ <=> Hydroxypyruvate + NADPH + H+ (R01392, EC 1.1.1.79, 1.1.1.81). Catalysed by glyoxylate/hydroxypyruvate reductase: IFJ82_08695, IFJ82_11145.
Demethylmenaquinol <=> Menaquinol. Demethylmenaquinol + S-Adenosyl-L-methionine <=> Menaquinol + S-Adenosyl-L-homocysteine (R09736, EC 2.1.1.163). Catalysed by demethylmenaquinone methyltransferase / 2-methoxy-6-polyprenyl-1,4-benzoquinol methylase: IFJ82_11710.
D-Xylulose <=> D-Xylulose 5-phosphate. ATP + D-Xylulose <=> ADP + D-Xylulose 5-phosphate (R01639, EC 2.7.1.17). Catalysed by xylulokinase: xylB (IFJ82_04110).
Coproporphyrin III <=> Fe-coproporphyrin III. Fe-coproporphyrin III + 2 H+ <=> Coproporphyrin III + Fe2+ (R11329, EC 4.99.1.9). Catalysed by protoporphyrin/coproporphyrin ferrochelatase: IFJ82_00555.
(Z)-But-2-ene-1,2,3-tricarboxylate <=> (2S,3R)-3-Hydroxybutane-1,2,3-tricarboxylate. (2S,3R)-3-Hydroxybutane-1,2,3-tricarboxylate <=> (Z)-But-2-ene-1,2,3-tricarboxylate + H2O (R04425, EC 4.2.1.99). Catalysed by aconitate hydratase A / 2-methylisocitrate dehydratase: acnA.
L-Leucine <=> 4-Methyl-2-oxopentanoate. L-Leucine + 2-Oxoglutarate <=> 4-Methyl-2-oxopentanoate + L-Glutamate (R01090, EC 2.6.1.42). Catalysed by branched-chain amino acid aminotransferase: IFJ82_00040, IFJ82_01090.
4-Methyl-2-oxopentanoate + Thiamin diphosphate <=> 3-Methyl-1-hydroxybutyl-ThPP + CO2 (R07601, EC 1.2.4.4). Catalysed by 2-oxoisovalerate dehydrogenase E1 component: IFJ82_10755.
3-Methyl-1-hydroxybutyl-ThPP + Enzyme N6-(lipoyl)lysine <=> [Dihydrolipoyllysine-residue (2-methylpropanoyl)transferase] S-(3-methylbutanoyl)dihydrolipoyllysine + Thiamin diphosphate (R07602, EC 1.2.4.4). Catalysed by 2-oxoisovalerate dehydrogenase E1 component: IFJ82_10755.
Oxaloacetate <=> L-Aspartate. L-Aspartate + 2-Oxoglutarate <=> Oxaloacetate + L-Glutamate (R00355, EC 2.6.1.1). Catalysed by aspartate aminotransferase: IFJ82_05690, IFJ82_05695, IFJ82_08495.
Glycine <=> 5-Aminolevulinate. Succinyl-CoA + Glycine <=> 5-Aminolevulinate + CoA + CO2 (R00830, EC 2.3.1.37). Catalysed by 5-aminolevulinate synthase: hemA (IFJ82_13170).
Sirohydrochlorin <=> Siroheme. Siroheme + 2 H+ <=> Fe2+ + Sirohydrochlorin (R02864, EC 4.99.1.4). Catalysed by uroporphyrin-III C-methyltransferase / precorrin-2 dehydrogenase / sirohydrochlorin ferrochelatase: cobA.
Anthraniloyl-CoA <=> 2-Methylquinolin-4-ol. Anthraniloyl-CoA + 2 Malonyl-CoA <=> 2-Methylquinolin-4-ol + 3 CO2 + 3 CoA (R12049, EC 2.3.1.-). Catalysed by acyl carrier protein: IFJ82_11425, IFJ82_11495.
Indoleglycerol phosphate <=> Indole. Indoleglycerol phosphate <=> Indole + D-Glyceraldehyde 3-phosphate (R02340, EC 4.2.1.20). Catalysed by tryptophan synthase alpha chain: IFJ82_00705; tryptophan synthase beta chain: trpB.
Acetate <=> Acetyl phosphate. ATP + Acetate <=> ADP + Acetyl phosphate (R00315, EC 2.7.2.1). Catalysed by acetate kinase: IFJ82_01395.
5,10-Methylenetetrahydrofolate <=> 5-Methyltetrahydrofolate. 5-Methyltetrahydrofolate + NAD+ <=> 5,10-Methylenetetrahydrofolate + NADH + H+ (R07168, EC 1.5.1.54). Catalysed by methylenetetrahydrofolate reductase (NADH): metF (IFJ82_14150).
L-Tryptophan <=> Tryptamine. L-Tryptophan <=> Tryptamine + CO2 (R00685, EC 4.1.1.105, 4.1.1.28). Catalysed by aromatic-L-amino-acid/L-tryptophan decarboxylase: IFJ82_07895.
L-Threonine <=> 2-Oxobutanoate. L-Threonine <=> 2-Oxobutanoate + Ammonia (R00996, EC 4.3.1.19). Catalysed by threonine dehydratase: IFJ82_05390.
(Gal)1 (GlcNAc)2 (S)1 <=> (Gal)1 (GlcNAc)1 (S)1. G13074 + H2O <=> G01391 + N-Acetyl-D-glucosamine (R07809, EC 3.2.1.52). Catalysed by hexosaminidase: IFJ82_08590, IFJ82_10285, IFJ82_10335.
(Gal)1 (GlcNAc)2 (S)2 <=> (Gal)1 (GlcNAc)1 (S)1. G13073 + H2O <=> G01391 + N-Acetyl-D-glucosamine 6-sulfate (R07810, EC 3.2.1.52). Catalysed by hexosaminidase: IFJ82_08590, IFJ82_10285, IFJ82_10335.
7,8-Dihydroneopterin 3'-triphosphate <=> 6-Pyruvoyltetrahydropterin. 7,8-Dihydroneopterin 3'-triphosphate <=> 6-Pyruvoyltetrahydropterin + Triphosphate (R04286, EC 4.2.3.12). Catalysed by 6-pyruvoyltetrahydropterin/6-carboxytetrahydropterin synthase: IFJ82_11560.
L-Tyrosine <=> Tyramine. L-Tyrosine <=> Tyramine + CO2 (R00736, EC 4.1.1.28). Catalysed by aromatic-L-amino-acid/L-tryptophan decarboxylase: IFJ82_07895.
Ammonia <=> L-Glutamine. ATP + L-Glutamate + Ammonia <=> ADP + Orthophosphate + L-Glutamine (R00253, EC 6.3.1.2). Catalysed by glutamine synthetase: glnA (IFJ82_15050).
L-Tyrosine <=> 3-(4-Hydroxyphenyl)pyruvate. L-Tyrosine + 2-Oxoglutarate <=> 3-(4-Hydroxyphenyl)pyruvate + L-Glutamate (R00734, EC 2.6.1.1, 2.6.1.9). Catalysed by aspartate aminotransferase: IFJ82_05690, IFJ82_05695, IFJ82_08495; histidinol-phosphate aminotransferase: IFJ82_01540, IFJ82_08035, IFJ82_15245.
Palmitoyl-CoA <=> 3-Dehydrosphinganine. Palmitoyl-CoA + L-Serine <=> 3-Dehydrosphinganine + CoA + CO2 (R01281, EC 2.3.1.50). Catalysed by serine palmitoyltransferase: IFJ82_11430.
Uracil <=> (Z)-3-Ureidoacrylate peracid. Uracil + Reduced FMN + Oxygen <=> (Z)-3-Ureidoacrylate peracid + FMN (R09936, EC 1.14.99.46). Catalysed by flavin reductase: IFJ82_00830, IFJ82_03145.
L-Serine <=> Pyruvate. L-Serine <=> Pyruvate + Ammonia (R00220, EC 4.3.1.19). Catalysed by threonine dehydratase: IFJ82_05390.
8-Amino-7-(carboxyamino)nonanoate <=> Dethiobiotin. 8-Amino-7-(carboxyamino)nonanoate + ATP <=> Dethiobiotin + ADP + Orthophosphate (R12934, EC 6.3.3.3). Catalysed by dethiobiotin synthetase: bioD.
D-Glucose 1-phosphate <=> CDP-glucose. CTP + D-Glucose 1-phosphate <=> Diphosphate + CDP-glucose (R00956, EC 2.7.7.33). Catalysed by glucose-1-phosphate cytidylyltransferase: rfbF (IFJ82_08240).
UDP-2-acetamido-2-deoxy-alpha-D-ribo-hex-3-uluronate <=> UDP-2-acetamido-3-amino-2,3-dideoxy-alpha-D-glucuronate. UDP-2-acetamido-2-deoxy-alpha-D-ribo-hex-3-uluronate + L-Glutamate <=> UDP-2-acetamido-3-amino-2,3-dideoxy-alpha-D-glucuronate + 2-Oxoglutarate (R10141, EC 2.6.1.98). Catalysed by UDP-2-acetamido-2-deoxy-ribo-hexuluronate aminotransferase: IFJ82_12075.
1D-myo-Inositol 3-phosphate <=> myo-Inositol. 1D-myo-Inositol 3-phosphate + H2O <=> myo-Inositol + Orthophosphate (R01187, EC 3.1.3.25). Catalysed by myo-inositol-1(or 4)-monophosphatase: IFJ82_11475, IFJ82_15130.
5-Hydroxy-L-tryptophan <=> Serotonin. 5-Hydroxy-L-tryptophan <=> Serotonin + CO2 (R02701, EC 4.1.1.28). Catalysed by aromatic-L-amino-acid/L-tryptophan decarboxylase: IFJ82_07895.
3,4-Dihydroxy-L-phenylalanine <=> Dopamine. 3,4-Dihydroxy-L-phenylalanine <=> Dopamine + CO2 (R02080, EC 4.1.1.28). Catalysed by aromatic-L-amino-acid/L-tryptophan decarboxylase: IFJ82_07895.
1-Acyl-sn-glycerol 3-phosphate <=> Phosphatidate. Phosphatidate + CoA <=> 1-Acyl-sn-glycerol 3-phosphate + Acyl-CoA (R02241, EC 2.3.1.51). Catalysed by 1-acyl-sn-glycerol-3-phosphate acyltransferase: IFJ82_05580.
(S)-1-Pyrroline-5-carboxylate <=> L-Proline. L-Proline + NAD+ <=> (S)-1-Pyrroline-5-carboxylate + NADH + H+ (R01248, EC 1.5.1.2). Catalysed by pyrroline-5-carboxylate reductase: IFJ82_14770.
Prephenate <=> 3-(4-Hydroxyphenyl)pyruvate. Prephenate + NAD+ <=> 3-(4-Hydroxyphenyl)pyruvate + CO2 + NADH + H+ (R01728, EC 1.3.1.12). Catalysed by cyclohexadieny/prephenate dehydrogenase: IFJ82_01350.
L-Arogenate <=> L-Tyrosine. L-Arogenate + NAD+ <=> L-Tyrosine + CO2 + NADH + H+ (R00732, EC 1.3.1.43). Catalysed by cyclohexadieny/prephenate dehydrogenase: IFJ82_01350.
L-Arogenate <=> L-Phenylalanine. L-Arogenate <=> L-Phenylalanine + H2O + CO2 (R00691, EC 4.2.1.51). Catalysed by prephenate dehydratase: IFJ82_07945.
N-Acylsphingosine <=> Glucosylceramide. UDP-glucose + N-Acylsphingosine <=> UDP + Glucosylceramide (R01497, EC 2.4.1.80). Catalysed by ceramide glucosyltransferase: hpnI (IFJ82_03670).
Starch <=> D-Glucose 1-phosphate. Starch + Orthophosphate <=> Amylose + D-Glucose 1-phosphate (R02111, EC 2.4.1.1). Catalysed by 4-alpha-glucanotransferase: malQ (IFJ82_08145).
D-Glucose 1-phosphate <=> D-Glucose 6-phosphate (R08639, EC 5.4.2.2). Catalysed by phosphoglucomutase: IFJ82_08120.
Ubiquinone + NADH + H+ => Ubiquinol + NAD+. Ubiquinone + NADH + H+ + 4 H+ <=> Ubiquinol + NAD+ + 4 H+ (R11945, EC 7.1.1.2). Catalysed by NADH-quinone oxidoreductase subunit A: ndhC (IFJ82_06075); NADH-quinone oxidoreductase subunit B: IFJ82_06080; NADH-quinone oxidoreductase subunit C: IFJ82_06085; NADH-quinone oxidoreductase subunit D: IFJ82_06090; NADH-quinone oxidoreductase subunit F: nuoF (IFJ82_06100); NADH-quinone oxidoreductase subunit G: IFJ82_06105; NADH-quinone oxidoreductase subunit H: nuoH (IFJ82_06110); NADH-quinone oxidoreductase subunit I: nuoI (IFJ82_06115); NADH-quinone oxidoreductase subunit J: IFJ82_06120; NADH-quinone oxidoreductase subunit K: nuoK (IFJ82_06125); NADH-quinone oxidoreductase subunit L: nuoL (IFJ82_06130); NADH-quinone oxidoreductase subunit M: IFJ82_04490; NADH-quinone oxidoreductase subunit N: nuoN (IFJ82_06135).
D-Ribose 5-phosphate <=> 5-Phospho-alpha-D-ribose 1-diphosphate. ATP + D-Ribose 5-phosphate <=> AMP + 5-Phospho-alpha-D-ribose 1-diphosphate (R01049, EC 2.7.6.1). Catalysed by ribose-phosphate pyrophosphokinase: IFJ82_14730.
Thiosulfate <=> Sulfate. Thiosulfate + 5 H2O + 8 Ferricytochrome c <=> 2 Sulfate + 8 Ferrocytochrome c + 10 H+ (R10151). Catalysed by sulfane dehydrogenase subunit SoxC: soxC (IFJ82_11055); S-disulfanyl-L-cysteine oxidoreductase SoxD: IFJ82_11060.
2-Oxoadipate <=> Glutaryl-CoA. 2-Oxoadipate + CoA + NAD+ <=> Glutaryl-CoA + CO2 + NADH + H+ (R01933, EC 1.2.1.-). Catalysed by dihydrolipoyl dehydrogenase: IFJ82_00160, lpdA; 2-oxoglutarate dehydrogenase E2 component (dihydrolipoamide succinyltransferase): odhB.
Malonyl-[acyl-carrier protein] + Hexadecanoyl-[acp] <=> 3-Oxostearoyl-[acp]. Hexadecanoyl-[acp] + Malonyl-[acyl-carrier protein] <=> 3-Oxostearoyl-[acp] + Acyl-carrier protein + CO2 (R07762, EC 2.3.1.179). Catalysed by 3-oxoacyl-[acyl-carrier-protein] synthase II: fabF.
3-Oxostearoyl-[acp] <=> (3R)-3-Hydroxyoctadecanoyl-[acyl-carrier protein]. 3-Oxostearoyl-[acp] + NADPH + H+ <=> (3R)-3-Hydroxyoctadecanoyl-[acyl-carrier protein] + NADP+ (R07763, EC 1.1.1.100). Catalysed by 3-oxoacyl-[acyl-carrier protein] reductase: IFJ82_06710, IFJ82_08915, IFJ82_10750, fabG.
(3R)-3-Hydroxyoctadecanoyl-[acyl-carrier protein] <=> (2E)-Octadecenoyl-[acp]. (3R)-3-Hydroxyoctadecanoyl-[acyl-carrier protein] <=> (2E)-Octadecenoyl-[acp] + H2O (R07764, EC 2.3.1.-, 4.2.1.-). Catalysed by 3-hydroxyacyl-[acyl-carrier-protein] dehydratase: fabZ.
(2E)-Octadecenoyl-[acp] <=> Octadecanoyl-[acyl-carrier protein]. (2E)-Octadecenoyl-[acp] + NADH + H+ <=> Octadecanoyl-[acyl-carrier protein] + NAD+ (R07765, EC 1.3.1.9). Catalysed by enoyl-[acyl-carrier protein] reductase I: fabI; enoyl-[acyl-carrier protein] reductase II: IFJ82_07795.
Retinol <=> Retinal. Retinol + NAD+ <=> Retinal + NADH + H+ (R02124, EC 1.1.1.1). Catalysed by S-(hydroxymethyl)glutathione dehydrogenase / alcohol dehydrogenase: IFJ82_07150; alcohol dehydrogenase, propanol-preferring: adhP (IFJ82_07515), IFJ82_14910.
CoA <=> Acyl-carrier protein. CoA + Apo-[acyl-carrier protein] <=> Adenosine 3',5'-bisphosphate + Acyl-carrier protein (R01625, EC 2.7.8.7). Catalysed by holo-[acyl-carrier protein] synthase: IFJ82_12585.
Pantetheine 4'-phosphate <=> Dephospho-CoA. Dephospho-CoA + H2O <=> Pantetheine 4'-phosphate + AMP (R03036, EC 3.6.1.9). Catalysed by nucleoside triphosphate diphosphatase: mazG (IFJ82_12995).
3-Oxopropanoate <=> beta-Alanine. beta-Alanine + 2-Oxoglutarate <=> 3-Oxopropanoate + L-Glutamate (R00908, EC 2.6.1.19). Catalysed by 4-aminobutyrate aminotransferase / (S)-3-amino-2-methylpropionate transaminase / 5-aminovalerate transaminase: gabT.
2,5-Dichloro-4-oxohex-2-enedioate <=> 2,5-Dichloro-carboxymethylenebut-2-en-4-olide. 2,5-Dichloro-carboxymethylenebut-2-en-4-olide + H2O <=> 2,5-Dichloro-4-oxohex-2-enedioate (R06835, EC 3.1.1.45). Catalysed by carboxymethylenebutenolidase: IFJ82_07175.
Fumarate <=> L-Aspartate. L-Aspartate <=> Fumarate + Ammonia (R00490, EC 4.3.1.1). Catalysed by aspartate ammonia-lyase: IFJ82_08445.
L-Glutamate <=> L-Glutamine. L-Glutamine + H2O <=> L-Glutamate + Ammonia (R00256, EC 3.5.1.2, 6.3.5.5). Catalysed by carbamoyl-phosphate synthase large subunit: carB; carbamoyl-phosphate synthase small subunit: carA; phosphoribosylformylglycinamidine synthase subunit PurQ / glutaminase: purQ.
L-Glutamate <=> D-Glutamate (R00260, EC 5.1.1.3). Catalysed by glutamate racemase: IFJ82_07060.
2-Oxoglutarate <=> L-Glutamate. 2 L-Glutamate + NADP+ <=> L-Glutamine + 2-Oxoglutarate + NADPH + H+ (R00114, EC 1.4.1.13). Catalysed by glutamate synthase (NADPH) large chain: gltB; glutamate synthase (NADPH) small chain: IFJ82_12385.
L-Glutamate <=> (S)-1-Pyrroline-5-carboxylate. (S)-1-Pyrroline-5-carboxylate + NAD+ + 2 H2O <=> L-Glutamate + NADH + H+ (R00707, EC 1.2.1.88). Catalysed by RHH-type transcriptional regulator, proline utilization regulon repressor / proline dehydrogenase / delta 1-pyrroline-5-carboxylate dehydrogenase: putA.
Glycine + 2-Oxoglutarate <=> Glyoxylate + L-Glutamate. Glycine + H2O + Oxygen <=> Glyoxylate + Ammonia + Hydrogen peroxide (R00366, EC 1.4.3.3). Catalysed by D-amino-acid oxidase: IFJ82_05010.
Glyoxylate <=> Glycolate. Glycolate + NADP+ <=> Glyoxylate + NADPH + H+ (R00465, EC 1.1.1.79). Catalysed by glyoxylate/hydroxypyruvate reductase: IFJ82_08695, IFJ82_11145.
(4R)-4-Hydroxy-2-oxoglutarate <=> L-erythro-4-Hydroxyglutamate. L-erythro-4-Hydroxyglutamate + 2-Oxoglutarate <=> (4R)-4-Hydroxy-2-oxoglutarate + L-Glutamate (R05052, EC 2.6.1.1). Catalysed by aspartate aminotransferase: IFJ82_05690, IFJ82_05695, IFJ82_08495.
L-erythro-4-Hydroxyglutamate <=> L-1-Pyrroline-3-hydroxy-5-carboxylate. L-1-Pyrroline-3-hydroxy-5-carboxylate + NAD+ + 2 H2O <=> L-erythro-4-Hydroxyglutamate + NADH + H+ (R04444, EC 1.2.1.88). Catalysed by RHH-type transcriptional regulator, proline utilization regulon repressor / proline dehydrogenase / delta 1-pyrroline-5-carboxylate dehydrogenase: putA.
L-erythro-4-Hydroxyglutamate <=> L-1-Pyrroline-3-hydroxy-5-carboxylate. L-1-Pyrroline-3-hydroxy-5-carboxylate + NADP+ + 2 H2O <=> L-erythro-4-Hydroxyglutamate + NADPH + H+ (R04445, EC 1.2.1.88). Catalysed by RHH-type transcriptional regulator, proline utilization regulon repressor / proline dehydrogenase / delta 1-pyrroline-5-carboxylate dehydrogenase: putA.
L-erythro-4-Hydroxyglutamate <=> L-4-Hydroxyglutamate semialdehyde. L-erythro-4-Hydroxyglutamate + NADH + H+ <=> L-4-Hydroxyglutamate semialdehyde + NAD+ + H2O (R05051, EC 1.2.1.88). Catalysed by RHH-type transcriptional regulator, proline utilization regulon repressor / proline dehydrogenase / delta 1-pyrroline-5-carboxylate dehydrogenase: putA.
(4R)-4-Hydroxy-2-oxoglutarate <=> L-erythro-4-Hydroxyglutamate. D-Aspartate + (4R)-4-Hydroxy-2-oxoglutarate <=> Oxaloacetate + L-erythro-4-Hydroxyglutamate (R05053, EC 2.6.1.21). Catalysed by D-alanine transaminase: IFJ82_13760.
Glycolaldehyde <=> Glycolate. Glycolaldehyde + NAD+ + H2O <=> Glycolate + NADH + H+ (R01333, EC 1.2.1.21). Catalysed by lactaldehyde dehydrogenase / glycolaldehyde dehydrogenase: aldA (IFJ82_13125).
alpha-Aminopropiononitrile <=> Alanine. alpha-Aminopropiononitrile + 2 H2O <=> Alanine + Ammonia (R03542, EC 3.5.5.1). Catalysed by nitrilase: IFJ82_01830.
gamma-Amino-gamma-cyanobutanoate <=> Glutamate. gamma-Amino-gamma-cyanobutanoate + 2 H2O <=> Glutamate + Ammonia (R01887, EC 3.5.5.1). Catalysed by nitrilase: IFJ82_01830.
L-Aspartate <=> D-Aspartate (R00491, EC 5.1.1.13). Catalysed by aspartate racemase: IFJ82_13655.
Acetaldehyde <=> Acetate. Acetaldehyde + NADP+ + H2O <=> Acetate + NADPH + H+ (R00711, EC 1.2.1.-). Catalysed by aldehyde dehydrogenase: IFJ82_03495.
alpha-D-Ribose 1,2-cyclic phosphate 5-phosphate <=> D-Ribose 1,5-bisphosphate. alpha-D-Ribose 1,2-cyclic phosphate 5-phosphate + H2O <=> D-Ribose 1,5-bisphosphate (R10205, EC 3.1.4.55). Catalysed by phosphoribosyl 1,2-cyclic phosphate phosphodiesterase: IFJ82_06965.
Methylglyoxal <=> Pyruvate. Methylglyoxal + NAD+ + H2O <=> Pyruvate + NADH + H+ (R00203, EC 1.2.1.22). Catalysed by lactaldehyde dehydrogenase / glycolaldehyde dehydrogenase: aldA.
Pyruvate <=> (R)-Lactate. (R)-Lactate + 2 Ferricytochrome c <=> Pyruvate + 2 Ferrocytochrome c + 2 H+ (R00197, EC 1.1.2.4). Catalysed by D-lactate dehydrogenase (cytochrome): IFJ82_10105.
Pyruvate <=> Acetyl-CoA. Pyruvate + CoA + NAD+ <=> Acetyl-CoA + CO2 + NADH + H+ (R00209, EC 1.2.1.104). Catalysed by pyruvate dehydrogenase E1 component subunit alpha: pdhA (IFJ82_07650); pyruvate dehydrogenase E1 component subunit beta: IFJ82_07645; dihydrolipoyl dehydrogenase: IFJ82_00160, lpdA; pyruvate dehydrogenase E2 component (dihydrolipoyllysine-residue acetyltransferase): IFJ82_04105, IFJ82_07640, IFJ82_10745.
Pyruvate <=> (R)-Lactate. (R)-Lactate + NAD+ <=> Pyruvate + NADH + H+ (R00704, EC 1.1.1.28). Catalysed by D-lactate dehydrogenase (quinone): dld (IFJ82_03805).
Pyruvate <=> L-Cysteine. L-Cysteine + H2O <=> Hydrogen sulfide + Pyruvate + Ammonia (R00782, EC 4.4.1.13). Catalysed by cysteine-S-conjugate beta-lyase: metC.
L-Cystine <=> Thiocysteine. L-Cystine + H2O <=> Pyruvate + Ammonia + Thiocysteine (R02408, EC 4.4.1.13). Catalysed by cysteine-S-conjugate beta-lyase: metC.
L-Cysteate <=> 3-Sulfopyruvate. L-Cysteate + 2-Oxoglutarate <=> 3-Sulfopyruvate + L-Glutamate (R02433, EC 2.6.1.1). Catalysed by aspartate aminotransferase: IFJ82_05690, IFJ82_05695, IFJ82_08495.
Pyruvate <=> D-Alanine. D-Alanine + 2-Oxoglutarate <=> Pyruvate + D-Glutamate (R01148, EC 2.6.1.21). Catalysed by D-alanine transaminase: IFJ82_13760.
D-Alanine <=> D-Alanyl-D-alanine. ATP + 2 D-Alanine <=> ADP + Orthophosphate + D-Alanyl-D-alanine (R01150, EC 6.3.2.4). Catalysed by D-alanine-D-alanine ligase: IFJ82_06440.
Pyruvate <=> D-Alanine. D-Amino acid + Pyruvate <=> 2-Oxo acid + D-Alanine (R01344, EC 2.6.1.21). Catalysed by D-alanine transaminase: IFJ82_13760.
Pyruvate <=> Mercaptopyruvate. Mercaptopyruvate + Thioredoxin <=> Hydrogen sulfide + Pyruvate + Thioredoxin disulfide (R03105, EC 2.8.1.2). Catalysed by thiosulfate/3-mercaptopyruvate sulfurtransferase: IFJ82_04135, IFJ82_07525.
3-Sulfinylpyruvate <=> 3-Sulfino-L-alanine. 3-Sulfino-L-alanine + 2-Oxoglutarate <=> 3-Sulfinylpyruvate + L-Glutamate (R02619, EC 2.6.1.1). Catalysed by aspartate aminotransferase: IFJ82_05690, IFJ82_05695, IFJ82_08495.
L-Cysteine + [Enzyme]-cysteine <=> [Enzyme]-S-sulfanylcysteine. [Enzyme]-cysteine + L-Cysteine <=> [Enzyme]-S-sulfanylcysteine + L-Alanine (R07460, EC 2.8.1.7). Catalysed by cysteine desulfurase: IFJ82_13525, IFJ82_13530.
Pyruvate <=> (R)-Lactate. (R)-Lactate + Quinone <=> Pyruvate + Hydroquinone (R11591, EC 1.1.5.12). Catalysed by D-lactate dehydrogenase (quinone): dld.
Mercaptopyruvate <=> L-Cysteine. L-Cysteine + 2-Oxoglutarate <=> Mercaptopyruvate + Glutamate (R00896, EC 2.6.1.1). Catalysed by aspartate aminotransferase: IFJ82_05690, IFJ82_05695, IFJ82_08495.
Methylglyoxal <=> Hydroxyacetone. Methylglyoxal + NADPH + H+ <=> Hydroxyacetone + NADP+ (R02528, EC 1.1.1.-). Catalysed by NADP-dependent alcohol dehydrogenase: IFJ82_08875.
Phosphoenolpyruvate <=> Pyruvate. Nucleoside triphosphate + Pyruvate <=> NDP + Phosphoenolpyruvate (R02320, EC 2.7.1.40). Catalysed by pyruvate kinase: pyk.
Phosphoenolpyruvate <=> Enolpyruvoyl-2-diphospho-5'-guanosine. Phosphoenolpyruvate + GTP <=> Enolpyruvoyl-2-diphospho-5'-guanosine + Diphosphate (R12646, EC 2.7.7.105). Catalysed by 2-phospho-L-lactate/phosphoenolpyruvate guanylyltransferase: cofC.
Enolpyruvoyl-2-diphospho-5'-guanosine <=> Dehydro coenzyme F420-0. Enolpyruvoyl-2-diphospho-5'-guanosine + 7,8-Didemethyl-8-hydroxy-5-deazariboflavin <=> GMP + Dehydro coenzyme F420-0 (R12648, EC 2.7.8.28). Catalysed by LPPG:FO 2-phospho-L-lactate transferase: IFJ82_10835.
Oxaloacetate <=> L-Aspartate. L-Aspartate + H2O + Oxygen <=> Oxaloacetate + Ammonia + Hydrogen peroxide (R00357, EC 1.4.3.16). Catalysed by L-aspartate oxidase: IFJ82_13105.
2-Oxoglutarate <=> Succinyl-CoA. 2-Oxoglutarate + CoA + NAD+ <=> Succinyl-CoA + CO2 + NADH + H+ (R08549, EC 1.2.1.105). Catalysed by 2-oxoglutarate dehydrogenase E1 component: IFJ82_00170; dihydrolipoyl dehydrogenase: IFJ82_00160, lpdA; 2-oxoglutarate dehydrogenase E2 component (dihydrolipoamide succinyltransferase): odhB.
D-Glutamate <=> D-Glutamine. D-Glutamine + H2O <=> D-Glutamate + Ammonia (R01579, EC 3.5.1.2). Catalysed by phosphoribosylformylglycinamidine synthase subunit PurQ / glutaminase: purQ.
(S)-Methylmalonate semialdehyde <=> L-3-Aminoisobutanoate. L-3-Aminoisobutanoate + 2-Oxoglutarate <=> (S)-Methylmalonate semialdehyde + L-Glutamate (R04188, EC 2.6.1.22). Catalysed by 4-aminobutyrate aminotransferase / (S)-3-amino-2-methylpropionate transaminase / 5-aminovalerate transaminase: gabT.
D-Phenylalanine <=> Phenylpyruvate. D-Phenylalanine + H2O + Quinone <=> Phenylpyruvate + Ammonia + Hydroquinone (R01374, EC 1.4.5.1). Catalysed by D-amino-acid dehydrogenase: IFJ82_03625, IFJ82_10180, IFJ82_13845.
D-Phenylalanine <=> Phenylpyruvate. D-Phenylalanine + 2-Oxoglutarate <=> Phenylpyruvate + D-Glutamate (R01582, EC 2.6.1.21). Catalysed by D-alanine transaminase: IFJ82_13760.

The pathway described above: Metabolic pathways - Novacetimonas hansenii
KEGG pathway kha01100
